Murein Recycling in Escherichia coli (genome 562.16328)
Subsystem of BiGGr 562_16328, a genome-scale metabolic model of Escherichia coli (genome 562.16328). It holds 38 reactions and 40 genes.
The model file names no subsystems; reactions are grouped by the subsystem or pathway that their identifiers have in BiGG, VMH, KEGG or MetaCyc, so a group may be only a fragment of its pathway.

1. D-alanine-D-alanine dipeptidase, EC 3.4.13.22
   D-alanyl-D-alanine zwitterion + H2O => 2 D-alanine  (cytosol)
   Genes: HMEHKHHG_02868

2. Murein D,D-endopeptidase (murein5px4p) (periplasm)
   Two disacharide linked murein units, pentapeptide crosslinked tetrapeptide (A2pm->D-ala) (middle of chain) + H2O => Two linked disacharide pentapeptide and tetrapeptide murein units (uncrosslinked, middle of chain)  (periplasm)
   Genes: HMEHKHHG_00675 or HMEHKHHG_01769 or HMEHKHHG_01958 or HMEHKHHG_01917 or HMEHKHHG_04272 or HMEHKHHG_02663 or HMEHKHHG_02377

3. Murein D,D-endopeptidase (murein4px4px4p) (periplasm)
   Three disacharide linked murein units (tetrapeptide crosslinked tetrapeptide (A2pm->D-ala) & tetrapeptide corsslinked tetrapeptide (A2pm->D-ala)) (middle of chain) + H2O => Three disacharide linked murein units (tetrapeptide crosslinked tetrapeptide (A2pm->D-ala), one uncrosslinked tetrapaptide) (middle of chain)  (periplasm)
   Genes: HMEHKHHG_00675 or HMEHKHHG_01769 or HMEHKHHG_01958 or HMEHKHHG_04272 or HMEHKHHG_01917 or HMEHKHHG_02663 or HMEHKHHG_02377

4. Murein lytic transglycosylase (murein4px4p4p) (periplasm)
   Three disacharide linked murein units (tetrapeptide crosslinked tetrapeptide (A2pm->D-ala), one uncrosslinked tetrapaptide) (middle of chain) => N-Acetyl-D-glucosamine(anhydrous)N-Acetylmuramyl-tetrapeptide + Two disacharide linked murein units, tetrapeptide corsslinked tetrapeptide (A2pm->D-ala) (middle of chain)  (periplasm)
   Genes: HMEHKHHG_04717 or HMEHKHHG_01219 or HMEHKHHG_01337 or HMEHKHHG_03195 or HMEHKHHG_01046 or HMEHKHHG_01503 or HMEHKHHG_04495 or HMEHKHHG_03334

5. GlcNAc-anhMurNAc tetrapeptide transport in via proton symport (periplasm)
   N-Acetyl-D-glucosamine(anhydrous)N-Acetylmuramyl-tetrapeptide [periplasm] + hydron [periplasm] => N-Acetyl-D-glucosamine(anhydrous)N-Acetylmuramyl-tetrapeptide [cytosol] + hydron [cytosol]
   Genes: HMEHKHHG_04211

6. N-Acetyl-D-glucosamine(anhydrous)N-Acetylmuramyl-tetrapeptide amidase
   N-Acetyl-D-glucosamine(anhydrous)N-Acetylmuramyl-tetrapeptide + H2O => L-alanine-D-glutamate-meso-2,6-diaminoheptanedioate-D-alanine + N-Acetyl-D-glucosamine(anhydrous)N-Acetylmuramic acid  (cytosol)
   Genes: HMEHKHHG_04598

7. Tetrapeptide L,D-carboxypeptidase
   L-alanine-D-glutamate-meso-2,6-diaminoheptanedioate-D-alanine + H2O => L-alanine-D-glutamate-meso-2,6-diaminoheptanedioate + D-alanine  (cytosol)
   Genes: HMEHKHHG_03196

8. L-alanyl-gamma-D-glutamyl-meso-diaminopimelate hydrolase
   L-alanine-D-glutamate-meso-2,6-diaminoheptanedioate + H2O => meso-2,6-diaminopimelic acid dizwitterion + L-alanyl-D-glutamate(1-)  (cytosol)
   Genes: HMEHKHHG_03002

9. L-alanyl-gamma-glutamate epimerase, EC 5.1.1.20
   L-alanyl-D-glutamate(1-) <=> L-alanyl-L-glutamate(1-)  (cytosol)
   Genes: HMEHKHHG_03003

10. L-alanyl-gamma-L-glutamate peptidase, EC 3.4.13.18
   L-alanyl-L-glutamate(1-) + H2O => L-alanine + L-glutamate(1-)  (cytosol)
   Genes: HMEHKHHG_04388

11. UDP-N-acetylmuramate:L-alanyl-gamma-D-glutamyl-meso-diaminopimelate ligase
   L-alanine-D-glutamate-meso-2,6-diaminoheptanedioate + ATP(4-) + UDP-N-acetyl-alpha-D-muramate(3-) => ADP(3-) + hydron + phosphate + UDP-N-acetyl-alpha-D-muramoyl-L-alanyl-D-gamma-glutamyl-meso-2,6-diaminoheptanedioate(4-)  (cytosol)
   Genes: HMEHKHHG_04912

12. UDP-N-acetylmuramate:L-alanyl-gamma-D-glutamyl-meso-diaminopimelate-D-alanine ligase
   L-alanine-D-glutamate-meso-2,6-diaminoheptanedioate-D-alanine + ATP(4-) + UDP-N-acetyl-alpha-D-muramate(3-) => UDP-N-acetylmuramoyl-L-alanyl-D-gamma-glutamyl-meso-2,6-diaminopimelate-D-alanine + ADP(3-) + hydron + phosphate  (cytosol)
   Genes: HMEHKHHG_04912

13. UDP-N-acetylmuramoyl-L-alanyl-D-gamma-glutamyl-meso-2,6-diaminopimelate-D-alanine L,D-carboxypeptidase
   UDP-N-acetylmuramoyl-L-alanyl-D-gamma-glutamyl-meso-2,6-diaminopimelate-D-alanine + H2O => D-alanine + UDP-N-acetyl-alpha-D-muramoyl-L-alanyl-D-gamma-glutamyl-meso-2,6-diaminoheptanedioate(4-)  (cytosol)
   Genes: HMEHKHHG_03196

14. N-Acetyl-D-glucosamine(anhydrous)N-Acetylmuramyl beta -1,4-N-acetylglucosaminidase
   N-Acetyl-D-glucosamine(anhydrous)N-Acetylmuramic acid + H2O => N-acetyl-D-glucosamine + 1,6-anhydro-N-acetyl-beta-muramate  (cytosol)
   Genes: HMEHKHHG_03324

15. N-acetylglucosamine kinase, EC 2.7.1.59
   N-acetyl-D-glucosamine + ATP(4-) => N-acetyl-D-glucosamine 6-phosphate(2-) + ADP(3-) + hydron  (cytosol)
   Genes: HMEHKHHG_03312

16. 1,6-anhydrous-N-Acetylmuramate kinase
   1,6-anhydro-N-acetyl-beta-muramate + ATP(4-) + H2O => N-acetyl-beta-muramate 6-phosphate + ADP(3-) + hydron  (cytosol)
   Genes: HMEHKHHG_02678

17. N-Acetyl-D-glucosamine(anhydrous)N-Acetylmuramyl-tetrapeptide L,D-carboxypeptidase
   N-Acetyl-D-glucosamine(anhydrous)N-Acetylmuramyl-tetrapeptide + H2O => N-Acetyl-D-glucosamine(anhydrous)N-Acetylmuramyl-tripeptide + D-alanine  (cytosol)
   Genes: HMEHKHHG_03196

18. N-Acetyl-D-glucosamine(anhydrous)N-Acetylmuramyl-tripeptide amidase
   N-Acetyl-D-glucosamine(anhydrous)N-Acetylmuramyl-tripeptide + H2O => L-alanine-D-glutamate-meso-2,6-diaminoheptanedioate + N-Acetyl-D-glucosamine(anhydrous)N-Acetylmuramic acid  (cytosol)
   Genes: HMEHKHHG_04598

19. N-Acetyl-D-glucosamine(anhydrous)N-Acetylmuramyl-tripeptide beta -1,4-N-acetylglucosaminidase
   N-Acetyl-D-glucosamine(anhydrous)N-Acetylmuramyl-tripeptide + H2O => 1,6-anhydrous-N-Acetylmuramyl-tripeptide + N-acetyl-D-glucosamine  (cytosol)
   Genes: HMEHKHHG_03324

20. Anhydrous-N-Acetylmuramyl-tripeptide amidase
   1,6-anhydrous-N-Acetylmuramyl-tripeptide + H2O => L-alanine-D-glutamate-meso-2,6-diaminoheptanedioate + 1,6-anhydro-N-acetyl-beta-muramate  (cytosol)
   Genes: HMEHKHHG_04598

21. N-Acetyl-D-glucosamine(anhydrous)N-Acetylmuramyl-tetrapeptide beta -1,4-N-acetylglucosaminidase
   N-Acetyl-D-glucosamine(anhydrous)N-Acetylmuramyl-tetrapeptide + H2O => 1,6-anhydrous-N-Acetylmuramyl-tetrapeptide + N-acetyl-D-glucosamine  (cytosol)
   Genes: HMEHKHHG_03324

22. Anhydrous-N-Acetylmuramyl-tetrapeptide L,D-carboxypeptidase
   1,6-anhydrous-N-Acetylmuramyl-tetrapeptide + H2O => 1,6-anhydrous-N-Acetylmuramyl-tripeptide + D-alanine  (cytosol)
   Genes: HMEHKHHG_03196

23. Anhydrous-N-Acetylmuramyl-tetrapeptide amidase
   1,6-anhydrous-N-Acetylmuramyl-tetrapeptide + H2O => L-alanine-D-glutamate-meso-2,6-diaminoheptanedioate-D-alanine + 1,6-anhydro-N-acetyl-beta-muramate  (cytosol)
   Genes: HMEHKHHG_04598

24. N-Acetyl-D-glucosamine(anhydrous)N-Acetylmuramyl-tetrapeptide amidase (periplasm)
   N-Acetyl-D-glucosamine(anhydrous)N-Acetylmuramyl-tetrapeptide + H2O => L-alanine-D-glutamate-meso-2,6-diaminoheptanedioate-D-alanine + N-Acetyl-D-glucosamine(anhydrous)N-Acetylmuramic acid  (periplasm)
   Genes: HMEHKHHG_01215 or HMEHKHHG_04981 or HMEHKHHG_01681 or HMEHKHHG_03712

25. Tetrapeptide (LalaDgluMdapDala) transport via ABC system (periplasm)
   L-alanine-D-glutamate-meso-2,6-diaminoheptanedioate-D-alanine [periplasm] + ATP(4-) [cytosol] + H2O [cytosol] => L-alanine-D-glutamate-meso-2,6-diaminoheptanedioate-D-alanine [cytosol] + ADP(3-) [cytosol] + hydron [cytosol] + phosphate [cytosol]
   Genes: (HMEHKHHG_03141 and HMEHKHHG_03137 and HMEHKHHG_03140 and HMEHKHHG_03139 and HMEHKHHG_03138) or (HMEHKHHG_01915 and HMEHKHHG_01912 and HMEHKHHG_01914 and HMEHKHHG_01913)

26. Tetrapeptide L,D-carboxypeptidase (periplasm)
   L-alanine-D-glutamate-meso-2,6-diaminoheptanedioate-D-alanine + H2O => L-alanine-D-glutamate-meso-2,6-diaminoheptanedioate + D-alanine  (periplasm)
   Genes: HMEHKHHG_01917

27. Tripeptide (LalaDgluMdap) transport via ABC system (periplasm)
   L-alanine-D-glutamate-meso-2,6-diaminoheptanedioate [periplasm] + ATP(4-) [cytosol] + H2O [cytosol] => L-alanine-D-glutamate-meso-2,6-diaminoheptanedioate [cytosol] + ADP(3-) [cytosol] + hydron [cytosol] + phosphate [cytosol]
   Genes: (HMEHKHHG_03139 and HMEHKHHG_03137 and HMEHKHHG_03140 and HMEHKHHG_02997 and HMEHKHHG_03138) or (HMEHKHHG_01915 and HMEHKHHG_01912 and HMEHKHHG_01914 and HMEHKHHG_01913) or (HMEHKHHG_03139 and HMEHKHHG_03137 and HMEHKHHG_03138 and HMEHKHHG_03140 and HMEHKHHG_03141)

28. GlcNAc-anhMurNAc transport in via proton symport (periplasm)
   N-Acetyl-D-glucosamine(anhydrous)N-Acetylmuramic acid [periplasm] + hydron [periplasm] => N-Acetyl-D-glucosamine(anhydrous)N-Acetylmuramic acid [cytosol] + hydron [cytosol]
   Genes: HMEHKHHG_04211

29. N-Acetyl-D-glucosamine(anhydrous)N-Acetylmuramyl-tetrapeptide L,D-carboxypeptidase (periplasmic)
   N-Acetyl-D-glucosamine(anhydrous)N-Acetylmuramyl-tetrapeptide + H2O => N-Acetyl-D-glucosamine(anhydrous)N-Acetylmuramyl-tripeptide + D-alanine  (periplasm)
   Genes: HMEHKHHG_01917

30. GlcNAc-anhMurNAc tripeptide transport in via proton symport (periplasm)
   N-Acetyl-D-glucosamine(anhydrous)N-Acetylmuramyl-tripeptide [periplasm] + hydron [periplasm] => N-Acetyl-D-glucosamine(anhydrous)N-Acetylmuramyl-tripeptide [cytosol] + hydron [cytosol]
   Genes: HMEHKHHG_04211

31. N-Acetyl-D-glucosamine(anhydrous)N-Acetylmuramyl-tripeptide amidase (periplasm)
   N-Acetyl-D-glucosamine(anhydrous)N-Acetylmuramyl-tripeptide + H2O => L-alanine-D-glutamate-meso-2,6-diaminoheptanedioate + N-Acetyl-D-glucosamine(anhydrous)N-Acetylmuramic acid  (periplasm)
   Genes: HMEHKHHG_04981 or HMEHKHHG_01681 or HMEHKHHG_01215 or HMEHKHHG_03712

32. Murein D,D-endopeptidase (murein4px4p) (periplasm)
   Two disacharide linked murein units, tetrapeptide corsslinked tetrapeptide (A2pm->D-ala) (middle of chain) + H2O => Two linked disacharide tetrapeptide murein units (uncrosslinked, middle of chain)  (periplasm)
   Genes: HMEHKHHG_00675 or HMEHKHHG_01769 or HMEHKHHG_01958 or HMEHKHHG_02663 or HMEHKHHG_02377 or HMEHKHHG_01917 or HMEHKHHG_04272

33. Murein lytic transglycosylase (murein4p4p) (periplasm)
   Two linked disacharide tetrapeptide murein units (uncrosslinked, middle of chain) => 2 N-Acetyl-D-glucosamine(anhydrous)N-Acetylmuramyl-tetrapeptide  (periplasm)
   Genes: HMEHKHHG_01046 or HMEHKHHG_04717 or HMEHKHHG_01219 or HMEHKHHG_01337 or HMEHKHHG_03195 or HMEHKHHG_01503 or HMEHKHHG_04495 or HMEHKHHG_03334

34. Murein D,D-endopeptidase (murein3px4p) (periplasm)
   Two disacharide linked murein units, tripeptide crosslinked tetrapeptide (A2pm->D-ala) (middle of chain) + H2O => Two linked disacharide tetrapeptide and tripeptide murein units (uncrosslinked, middle of chain)  (periplasm)
   Genes: HMEHKHHG_00675 or HMEHKHHG_01769 or HMEHKHHG_01958 or HMEHKHHG_02663 or HMEHKHHG_02377 or HMEHKHHG_01917 or HMEHKHHG_04272

35. Murein lytic transglycosylase (murein4p3p) (periplasm)
   Two linked disacharide tetrapeptide and tripeptide murein units (uncrosslinked, middle of chain) => N-Acetyl-D-glucosamine(anhydrous)N-Acetylmuramyl-tripeptide + N-Acetyl-D-glucosamine(anhydrous)N-Acetylmuramyl-tetrapeptide  (periplasm)
   Genes: HMEHKHHG_01046 or HMEHKHHG_04717 or HMEHKHHG_01219 or HMEHKHHG_01337 or HMEHKHHG_03195 or HMEHKHHG_01503 or HMEHKHHG_04495 or HMEHKHHG_03334

36. Murein L,D-endopeptidase (murein3px3p) (periplasm)
   Two disacharide linked murein units, tripeptide crosslinked tripeptide (A2pm->A2pm) (middle of chain) + H2O => Two linked disacharide tripeptide murein units (uncrosslinked, middle of chain)  (periplasm)
   Genes: HMEHKHHG_01769

37. Murein lytic transglycosylase (murein3p3p) (periplasm)
   Two linked disacharide tripeptide murein units (uncrosslinked, middle of chain) => 2 N-Acetyl-D-glucosamine(anhydrous)N-Acetylmuramyl-tripeptide  (periplasm)
   Genes: HMEHKHHG_04717 or HMEHKHHG_01219 or HMEHKHHG_01337 or HMEHKHHG_03195 or HMEHKHHG_01046 or HMEHKHHG_01503 or HMEHKHHG_04495 or HMEHKHHG_03334

38. Murein L,D-endopeptidase (murein5px3p) (periplasm)
   Two disacharide linked murein units, pentapeptide corsslinked tripeptide (A2pm->A2pm) (middle of chain) + H2O => Two linked disacharide pentapeptide and tripeptide murein units (uncrosslinked, middle of chain)  (periplasm)
   Genes: HMEHKHHG_01769